One subsystem of B_wexlerae (DriesClose/Validation-PaRMMoSaHN), a genome-scale metabolic model of an organism or community that the file does not name: 6 reactions and 4 genes.

1. diphosphate phosphohydrolase, EC 3.6.1.1
   H2O + PPi → 2 Phosphate + H+  (cytosol)
   Genes: KMAKEL_07965

2. Triphosphate phosphohydrolase, EC 3.6.1.1
   H2O + Triphosphate → PPi + Phosphate + H+  (cytosol)
   Genes: KMAKEL_07965

3. AMP:diphosphate phospho-D-ribosyltransferase, EC 2.4.2.7
   PRPP + Adenine → PPi + H+ + AMP  (cytosol)
   Genes: KMAKEL_03430 or KMAKEL_17280

4. GMP:diphosphate 5-phospho-alpha-D-ribosyltransferase, EC 2.4.2.22
   PRPP + Guanine → PPi + H+ + GMP  (cytosol)
   Genes: KMAKEL_03430 or KMAKEL_14750 or KMAKEL_17280

5. 1-(5'-Phosphoribosyl)-5-amino-4-imidazolecarboxamide:pyrophosphate phosphoribosyltransferase, EC 2.4.2.7
   PRPP + 5-Amino-4-imidazolecarboxyamide → PPi + H+ + AICAR  (cytosol)
   Genes: KMAKEL_17280

6. adenine phosphoribosyltransferase, EC 2.4.2.7
   PPi + H+ + AICAR ⇌ PRPP + C04051  (cytosol)
   Genes: KMAKEL_17280

Subsystem: glyphosate degradation III